A KEGG organism pathway
Organism: Candidatus Phaeomarinibacter ectocarpi (Prokaryotes > Bacteria > Alphaproteobacteria > Phaeomarinibacter)
The steps and any description are KEGG's general ones. This genome's genes are matched to them by orthology.
Only part of this genome's gene assignments is listed here.

Reaction sequence 1:
1) ADP => dADP. dADP + Thioredoxin disulfide + H2O <=> Thioredoxin + ADP (R02017, EC 1.17.4.1). Catalysed by ribonucleoside-diphosphate reductase alpha chain: BN1012_Phect2011, BN1012_Phect2688; ribonucleoside-diphosphate reductase beta chain: BN1012_Phect2012.
2) dADP <=> dATP. ATP + dADP <=> ADP + dATP (R01137, EC 2.7.4.6). Catalysed by nucleoside-diphosphate kinase: BN1012_Phect2678.
3) New starting compound: GDP => dGDP. dGDP + Thioredoxin disulfide + H2O <=> GDP + Thioredoxin (R02019, EC 1.17.4.1). Catalysed by ribonucleoside-diphosphate reductase alpha chain: BN1012_Phect2011, BN1012_Phect2688; ribonucleoside-diphosphate reductase beta chain: BN1012_Phect2012.
4) dGDP <=> dGTP. ATP + dGDP <=> ADP + dGTP (R01857, EC 2.7.4.6). Catalysed by nucleoside-diphosphate kinase: BN1012_Phect2678.
5) New starting compound: CDP => dCDP. dCDP + Thioredoxin disulfide + H2O <=> Thioredoxin + CDP (R02024, EC 1.17.4.1). Catalysed by ribonucleoside-diphosphate reductase alpha chain: BN1012_Phect2011, BN1012_Phect2688; ribonucleoside-diphosphate reductase beta chain: BN1012_Phect2012.
6) dCDP <=> dCTP. ATP + dCDP <=> ADP + dCTP (R02326, EC 2.7.4.6). Catalysed by nucleoside-diphosphate kinase: BN1012_Phect2678.
7) New starting compound: UDP <=> dUDP. dUDP + Thioredoxin disulfide + H2O <=> Thioredoxin + UDP (R02018, EC 1.17.4.1). Catalysed by ribonucleoside-diphosphate reductase alpha chain: BN1012_Phect2011, BN1012_Phect2688; ribonucleoside-diphosphate reductase beta chain: BN1012_Phect2012.
8) dUDP <=> dUTP. ATP + dUDP <=> ADP + dUTP (R02331, EC 2.7.4.6). Catalysed by nucleoside-diphosphate kinase: BN1012_Phect2678.

Reaction sequence 2:
1) UDP <=> dUDP. Reaction R02018 (BN1012_Phect2011, BN1012_Phect2688, BN1012_Phect2012), as in step 7 of reaction sequence 1.
2) dUDP <=> dUTP. Reaction R02331 (BN1012_Phect2678), as in step 8 of reaction sequence 1.
3) dUTP => dUMP. dUTP + H2O <=> dUMP + Diphosphate (R02100, EC 3.6.1.23). Catalysed by dUTP diphosphatase: BN1012_Phect1675.
4) dUMP => dTMP. dUMP + 5,10-Methylenetetrahydrofolate <=> Dihydrofolate + dTMP (R02101, EC 2.1.1.45). Catalysed by thymidylate synthase: BN1012_Phect438.
5) dTMP => dTDP. ATP + dTMP <=> ADP + dTDP (R02094, EC 2.7.4.9). Catalysed by dTMP kinase: BN1012_Phect2886.
6) dTDP <=> dTTP. ATP + dTDP <=> ADP + dTTP (R02093, EC 2.7.4.6). Catalysed by nucleoside-diphosphate kinase: BN1012_Phect2678.

Reaction sequence 3:
1) IMP => Xanthosine 5'-phosphate. IMP + NAD+ + H2O <=> Xanthosine 5'-phosphate + NADH + H+ (R01130, EC 1.1.1.205). Catalysed by IMP dehydrogenase: BN1012_Phect2633.
2) Xanthosine 5'-phosphate => GMP. ATP + Xanthosine 5'-phosphate + Ammonia <=> AMP + Diphosphate + GMP (R01230, EC 6.3.5.2). Catalysed by GMP synthase (glutamine-hydrolysing): BN1012_Phect2635. Alternatively: ATP + Xanthosine 5'-phosphate + L-Glutamine + H2O <=> AMP + Diphosphate + GMP + L-Glutamate (R01231, EC 6.3.5.2). Catalysed by GMP synthase (glutamine-hydrolysing): BN1012_Phect2635.
3) GMP <=> GDP. ATP + GMP <=> ADP + GDP (R00332, EC 2.7.4.8). Catalysed by guanylate kinase: BN1012_Phect2664.
4) GDP <=> GTP. ATP + GDP <=> ADP + GTP (R00330, EC 2.7.4.6). Catalysed by nucleoside-diphosphate kinase: BN1012_Phect2678.

Reaction sequence 4:
1) UMP <=> UDP. ATP + UMP <=> ADP + UDP (R00158, EC 2.7.4.22). Catalysed by uridylate kinase: BN1012_Phect2784.
2) UDP <=> UTP. ATP + UDP <=> ADP + UTP (R00156, EC 2.7.4.6). Catalysed by nucleoside-diphosphate kinase: BN1012_Phect2678.
3) UTP => CTP. ATP + UTP + Ammonia <=> ADP + Orthophosphate + CTP (R00571, EC 6.3.4.2). Catalysed by CTP synthase: BN1012_Phect2813. Alternatively: ATP + UTP + L-Glutamine + H2O <=> ADP + Orthophosphate + CTP + L-Glutamate (R00573, EC 6.3.4.2). Catalysed by CTP synthase: BN1012_Phect2813.
4) CTP <=> CDP. ATP + CDP <=> ADP + CTP (R00570, EC 2.7.4.6). Catalysed by nucleoside-diphosphate kinase: BN1012_Phect2678.

Reaction sequence 5:
1) IMP => N6-(1,2-Dicarboxyethyl)-AMP. GTP + IMP + L-Aspartate <=> GDP + Orthophosphate + N6-(1,2-Dicarboxyethyl)-AMP (R01135, EC 6.3.4.4). Catalysed by adenylosuccinate synthase: BN1012_Phect674.
2) N6-(1,2-Dicarboxyethyl)-AMP => AMP. N6-(1,2-Dicarboxyethyl)-AMP <=> Fumarate + AMP (R01083, EC 4.3.2.2). Catalysed by adenylosuccinate lyase: BN1012_Phect251.
3) AMP <=> ADP. ATP + AMP <=> 2 ADP (R00127, EC 2.7.4.3). Catalysed by adenylate kinase: BN1012_Phect3274.
4) ADP <=> ATP. ATP + NDP <=> ADP + Nucleoside triphosphate (R00331, EC 2.7.4.6). Catalysed by nucleoside-diphosphate kinase: BN1012_Phect2678.

Further reactions:
  IMP => Inosine. IMP + H2O <=> Inosine + Orthophosphate (R01126, EC 3.1.3.5). Catalysed by 5'/3'-nucleotidase: BN1012_Phect3003.
  AMP => Adenosine. AMP + H2O <=> Adenosine + Orthophosphate (R00183, EC 3.1.3.5). Catalysed by 5'/3'-nucleotidase: BN1012_Phect3003.
  GMP => Guanosine. GMP + H2O <=> Guanosine + Orthophosphate (R01227, EC 3.1.3.5). Catalysed by 5'/3'-nucleotidase: BN1012_Phect3003.
  dGTP => Deoxyguanosine. dGTP + H2O <=> Deoxyguanosine + Triphosphate (R01856, EC 3.1.5.1). Catalysed by dGTPase: BN1012_Phect3014.
  dGMP => Deoxyguanosine. dGMP + H2O <=> Deoxyguanosine + Orthophosphate (R01968, EC 3.1.3.5, 3.1.3.89). Catalysed by 5'/3'-nucleotidase: BN1012_Phect3003; 5'-nucleotidase: BN1012_Phect2282.
  dGMP <=> dGDP. ATP + dGMP <=> ADP + dGDP (R02090, EC 2.7.4.8). Catalysed by guanylate kinase: BN1012_Phect2664.
  UMP => Uridine. UMP + H2O <=> Uridine + Orthophosphate (R00963, EC 3.1.3.5). Catalysed by 5'/3'-nucleotidase: BN1012_Phect3003.
  CMP => Cytidine. CMP + H2O <=> Cytidine + Orthophosphate (R00511, EC 3.1.3.5). Catalysed by 5'/3'-nucleotidase: BN1012_Phect3003.
  CMP <=> CDP. ATP + CMP <=> ADP + CDP (R00512, EC 2.7.4.25). Catalysed by CMP/dCMP kinase: BN1012_Phect1828.
  dUMP => dUDP. ATP + dUMP <=> ADP + dUDP (R02098, EC 2.7.4.9). Catalysed by dTMP kinase: BN1012_Phect2886.
  dUMP => Deoxyuridine. dUMP + H2O <=> Deoxyuridine + Orthophosphate (R02102, EC 3.1.3.5, 3.1.3.89). Catalysed by 5'/3'-nucleotidase: BN1012_Phect3003; 5'-nucleotidase: BN1012_Phect2282.
  dCMP => Deoxycytidine. dCMP + H2O <=> Deoxycytidine + Orthophosphate (R01664, EC 3.1.3.5, 3.1.3.89). Catalysed by 5'/3'-nucleotidase: BN1012_Phect3003; 5'-nucleotidase: BN1012_Phect2282.
  dCMP <=> dCDP. ATP + dCMP <=> ADP + dCDP (R01665, EC 2.7.4.25). Catalysed by CMP/dCMP kinase: BN1012_Phect1828.
  dCTP => dUTP. dCTP + H2O <=> dUTP + Ammonia (R02325, EC 3.5.4.13). Catalysed by dCTP deaminase: BN1012_Phect1915.
  dTMP => Thymidine. dTMP + H2O <=> Thymidine + Orthophosphate (R01569, EC 3.1.3.5, 3.1.3.89). Catalysed by 5'/3'-nucleotidase: BN1012_Phect3003; 5'-nucleotidase: BN1012_Phect2282.
  dTTP => dTMP. dTTP + H2O <=> dTMP + Diphosphate (R11323, EC 3.6.1.9). Catalysed by nucleoside triphosphate diphosphatase: BN1012_Phect2868.
  Xanthosine 5'-phosphate => Xanthosine. Xanthosine 5'-phosphate + H2O <=> Xanthosine + Orthophosphate (R02719, EC 3.1.3.5). Catalysed by 5'/3'-nucleotidase: BN1012_Phect3003.
  ATP => AMP. ATP + H2O <=> AMP + Diphosphate (R00087, EC 3.6.1.9). Catalysed by nucleoside triphosphate diphosphatase: BN1012_Phect2868.
  GTP => GMP. GTP + H2O <=> GMP + Diphosphate (R00426, EC 3.6.1.9). Catalysed by nucleoside triphosphate diphosphatase: BN1012_Phect2868.
  UTP => UMP. UTP + H2O <=> UMP + Diphosphate (R00662, EC 3.6.1.9). Catalysed by nucleoside triphosphate diphosphatase: BN1012_Phect2868.
  CTP => CMP. CTP + H2O <=> CMP + Diphosphate (R00515, EC 3.6.1.9). Catalysed by nucleoside triphosphate diphosphatase: BN1012_Phect2868.
  XTP => Xanthosine 5'-phosphate. XTP + H2O <=> Xanthosine 5'-phosphate + Diphosphate (R02720, EC 3.6.1.66). Catalysed by XTP/dITP diphosphohydrolase: BN1012_Phect1602.
  dIDP <=> dITP. ATP + dIDP <=> ADP + dITP (R03530, EC 2.7.4.6). Catalysed by nucleoside-diphosphate kinase: BN1012_Phect2678.
  dITP => 2'-Deoxyinosine 5'-phosphate. dITP + H2O <=> 2'-Deoxyinosine 5'-phosphate + Diphosphate (R03531, EC 3.6.1.66). Catalysed by XTP/dITP diphosphohydrolase: BN1012_Phect1602.
  2'-Deoxyinosine 5'-phosphate => Deoxyinosine. 2'-Deoxyinosine 5'-phosphate + H2O <=> Deoxyinosine + Orthophosphate (R12958, EC 3.1.3.5, 3.1.3.89). Catalysed by 5'/3'-nucleotidase: BN1012_Phect3003; 5'-nucleotidase: BN1012_Phect2282.
  IDP <=> ITP. ATP + IDP <=> ADP + ITP (R00722, EC 2.7.4.6). Catalysed by nucleoside-diphosphate kinase: BN1012_Phect2678.
  dAMP <=> dADP. ATP + dAMP <=> ADP + dADP (R01547, EC 2.7.4.3). Catalysed by adenylate kinase: BN1012_Phect3274.
  dAMP => Deoxyadenosine. dAMP + H2O <=> Deoxyadenosine + Orthophosphate (R02088, EC 3.1.3.5, 3.1.3.89). Catalysed by 5'/3'-nucleotidase: BN1012_Phect3003; 5'-nucleotidase: BN1012_Phect2282.

The pathway described above: Nucleotide metabolism - Candidatus Phaeomarinibacter ectocarpi
KEGG pathway pect01232
Class: Pathway map

Modules complete in this genome:
  Adenine ribonucleotide biosynthesis, IMP => ADP,ATP (M00049)
  Guanine ribonucleotide biosynthesis, IMP => GDP,GTP (M00050)
  Pyrimidine ribonucleotide biosynthesis, UMP => UDP/UTP,CDP/CTP (M00052)
  Deoxyribonucleotide biosynthesis, ADP/GDP/CDP/UDP => dATP/dGTP/dCTP/dUTP (M00053)
  Pyrimidine deoxyribonucleotide biosynthesis, UDP => dTTP (M00938)
